A KEGG organism pathway
Organism: Synechococcus sp. NB0720_010 (Prokaryotes > Bacteria > Cyanobacteriota > Synechococcus)
The steps and any description are KEGG's general ones. This genome's genes are matched to them by orthology.
Only part of this genome's gene assignments is listed here.

[Reaction sequence 1 (genes listed for only part of it)]
1) Glycerone phosphate <=> D-Glyceraldehyde 3-phosphate. D-Glyceraldehyde 3-phosphate <=> Glycerone phosphate (R01015, EC 5.3.1.1). Catalysed by triosephosphate isomerase (TIM): tpiA (LY254_03080).
2) D-Glyceraldehyde 3-phosphate <=> 3-Phospho-D-glyceroyl phosphate. D-Glyceraldehyde 3-phosphate + Orthophosphate + NAD+ <=> 3-Phospho-D-glyceroyl phosphate + NADH + H+ (R01061, EC 1.2.1.12, 1.2.1.59). Catalysed by glyceraldehyde 3-phosphate dehydrogenase (phosphorylating): gap (LY254_04055); glyceraldehyde-3-phosphate dehydrogenase (NAD(P)+) (phosphorylating): gap (LY254_08325). Alternatively: D-Glyceraldehyde 3-phosphate + Orthophosphate + NADP+ <=> 3-Phospho-D-glyceroyl phosphate + NADPH + H+ (R01063, EC 1.2.1.59). Catalysed by glyceraldehyde-3-phosphate dehydrogenase (NAD(P)+) (phosphorylating): gap.
3) 3-Phospho-D-glyceroyl phosphate <=> 3-Phospho-D-glycerate. Reaction R01512.
4) 3-Phospho-D-glycerate <=> 2-Phospho-D-glycerate. 2-Phospho-D-glycerate <=> 3-Phospho-D-glycerate (R01518, EC 5.4.2.12). Catalysed by 2,3-bisphosphoglycerate-independent phosphoglycerate mutase: gpmI (LY254_10950).
5) 2-Phospho-D-glycerate <=> Phosphoenolpyruvate. 2-Phospho-D-glycerate <=> Phosphoenolpyruvate + H2O (R00658, EC 4.2.1.11). Catalysed by enolase 1/2/3: eno (LY254_09295).
6) Phosphoenolpyruvate => Pyruvate. ATP + Pyruvate <=> ADP + Phosphoenolpyruvate (R00200, EC 2.7.1.40). Catalysed by pyruvate kinase: pyk (LY254_02325).

[Reaction sequence 2 (genes listed for only part of it)]
1) alpha-D-Glucose => alpha-D-Glucose 6-phosphate. ATP + alpha-D-Glucose <=> ADP + alpha-D-Glucose 6-phosphate (R01786, EC 2.7.1.2). Catalysed by glucokinase: glk (LY254_00745); glucokinase: LY254_00690.
2) alpha-D-Glucose 6-phosphate <=> D-Fructose 6-phosphate (R13199, EC 5.3.1.9). Catalysed by glucose-6-phosphate isomerase: LY254_01845.
3) D-Fructose 6-phosphate => D-Fructose 1,6-bisphosphate. Reaction R00756 or R05805.
4) D-Fructose 1,6-bisphosphate <=> Glycerone phosphate + D-Glyceraldehyde 3-phosphate (R01068, EC 4.1.2.13). Catalysed by fructose-bisphosphate aldolase, class I: LY254_02480; fructose-bisphosphate aldolase, class II: fba (LY254_02685).
5) Glycerone phosphate <=> D-Glyceraldehyde 3-phosphate. Reaction R01015 (tpiA), as in step 1 of reaction sequence 1.
6) D-Glyceraldehyde 3-phosphate <=> 3-Phospho-D-glyceroyl phosphate. Reaction R01061 (gap), as in step 2 of reaction sequence 1. Alternatively: Reaction R01063 (gap), as in step 2 of reaction sequence 1.
7) 3-Phospho-D-glyceroyl phosphate <=> 3-Phospho-D-glycerate. Reaction R01512.
8) 3-Phospho-D-glycerate <=> 2-Phospho-D-glycerate. Reaction R01518 (gpmI), as in step 4 of reaction sequence 1.
9) 2-Phospho-D-glycerate <=> Phosphoenolpyruvate. Reaction R00658 (eno), as in step 5 of reaction sequence 1.
10) Phosphoenolpyruvate => Pyruvate. Reaction R00200 (pyk), as in step 6 of reaction sequence 1.

[Further reactions]
  D-Fructose 1,6-bisphosphate => D-Fructose 6-phosphate. D-Fructose 1,6-bisphosphate + H2O <=> D-Fructose 6-phosphate + Orthophosphate (R00762, EC 3.1.3.11). Catalysed by fructose-1,6-bisphosphatase II / sedoheptulose-1,7-bisphosphatase: glpX (LY254_01365).
  Pyruvate + Thiamin diphosphate => 2-(alpha-Hydroxyethyl)thiamine diphosphate. Pyruvate + Thiamin diphosphate <=> 2-(alpha-Hydroxyethyl)thiamine diphosphate + CO2 (R00014, EC 1.2.4.1). Catalysed by pyruvate dehydrogenase E1 component subunit alpha: pdhA (LY254_11520).
  2-(alpha-Hydroxyethyl)thiamine diphosphate + Enzyme N6-(lipoyl)lysine <=> [Dihydrolipoyllysine-residue acetyltransferase] S-acetyldihydrolipoyllysine + Thiamin diphosphate (R03270, EC 1.2.4.1). Catalysed by pyruvate dehydrogenase E1 component subunit alpha: pdhA.
  Enzyme N6-(dihydrolipoyl)lysine <=> Enzyme N6-(lipoyl)lysine. Enzyme N6-(dihydrolipoyl)lysine + NAD+ <=> Enzyme N6-(lipoyl)lysine + NADH + H+ (R07618, EC 1.8.1.4). Catalysed by dihydrolipoyl dehydrogenase: lpdA (LY254_04975).
  beta-D-Glucose => beta-D-Glucose 6-phosphate. ATP + beta-D-Glucose <=> ADP + beta-D-Glucose 6-phosphate (R01600, EC 2.7.1.2). Catalysed by glucokinase: glk; glucokinase: LY254_00690.
  alpha-D-Glucose 6-phosphate <=> beta-D-Glucose 6-phosphate (R02739, EC 5.3.1.9). Catalysed by glucose-6-phosphate isomerase: LY254_01845.
  alpha-D-Glucose 6-phosphate <=> beta-D-Fructose 6-phosphate (R02740, EC 5.3.1.9). Catalysed by glucose-6-phosphate isomerase: LY254_01845.
  Acetate => Acetyl-CoA. ATP + Acetate + CoA <=> AMP + Diphosphate + Acetyl-CoA (R00235, EC 6.2.1.1). Catalysed by acetyl-CoA synthetase: acs (LY254_00925).
  D-Glucose 1-phosphate <=> alpha-D-Glucose 6-phosphate (R00959, EC 5.4.2.2). Catalysed by phosphoglucomutase: LY254_05765.

This pathway is Glycolysis / Gluconeogenesis - Synechococcus sp. NB0720_010.
KEGG pathway syno00010
Class: Metabolism > Carbohydrate metabolism

[Modules complete in this genome]
  Glycolysis, core module involving three-carbon compounds (M00002)
